AGORA2 Clostridium botulinum H04402 065: Benzoate degradation
Organism: Clostridium botulinum H04402 065
4 reactions and 5 genes.

1. 1,2-dihydrodihydroxybenzoate dehydrogenase (BZDIOLDH), EC 1.3.1.25
   cis-1,2-dihydroxycyclohexa-3,5-diene-1-carboxylate + Nicotinamide adenine dinucleotide => Catechol + Carbon dioxide + proton + Nicotinamide adenine dinucleotide - reduced  (cytosol)
   Genes: H04402_RS06470

2. 4-carboxymuconolactone decarboxylase (CMLDC), EC 4.1.1.44
   2-Carboxy-2,5-dihydro-5-oxofuran-2-acetate + proton => 5-Oxo-4,5-dihydrofuran-2-acetate + Carbon dioxide  (cytosol)
   Genes: H04402_RS08935 or WP_012705265.1 or WP_003359012.1

3. 4-hydroxy-3-polyprenylbenzoate carboxy-lyase (HPPBZCL)
   2-Polyprenylphenol + Carbon dioxide <=> 4-Hydroxy-3-polyprenylbenzoate + proton  (cytosol)
   Genes: WP_014520346.1

4. 4-Oxalocrotonate decarboxylase (OXALCDCL)
   Water + proton + 4-Oxalocrotonate <=> 4-Hydroxy-2-oxopentanoate + Carbon dioxide  (cytosol)
   Genes: WP_014520346.1

Genes: H04402_RS06470, H04402_RS08935, WP_012705265.1, WP_003359012.1, WP_014520346.1